Reactions with no subsystem in Homo sapiens (part 5 of 6)
Subsystem of Generic genome-scale metabolic model of Homo sapiens (WalhoutLab/eFPA), a genome-scale metabolic model of Homo sapiens. It holds 1660 reactions and 1 gene.

- -> 0.320092 taurine conjugate of S-ibuprofen [extracellular] + Side Nutrient in Blood Serum. UPKtauribup_S_s[s], encoded by NA.
- -> 0.168133 Taurocholic acid 3-sulfate [extracellular] + Side Nutrient in Blood Serum. UPKtca3s_s[s], encoded by NA.
- -> 0.172781 Taurochenodeoxycholic acid 3-sulfate [extracellular] + Side Nutrient in Blood Serum. UPKtcdca3s_s[s], encoded by NA.
- -> 0.173082 Taurodeoxycholic acid 3-sulfate [extracellular] + Side Nutrient in Blood Serum. UPKtdca3s_s[s], encoded by NA.
- -> 0.20052 taurodeoxycholate [extracellular] + Side Nutrient in Blood Serum. UPKm02964s[s], encoded by NA.
- -> 0.272087 Tetradecadienoyl Carnitine [extracellular] + Side Nutrient in Blood Serum. UPKtetdec2crn_s[s], encoded by NA.
- -> 0.447757 Cia-5,8, Tetradecadienoic Acid [extracellular] + Side Nutrient in Blood Serum. UPKtetdeca511ac_s[s], encoded by NA.
- -> 0.368401 C14:0-Ethanolamide, Tetradecanoyl Ethanolamide [extracellular] + Side Nutrient in Blood Serum. UPKtetdecaeth_s[s], encoded by NA.
- -> 0.270603 Tetradecenoyl Carnitine [extracellular] + Side Nutrient in Blood Serum. UPKtetdece1crn_s[s], encoded by NA.
- -> 0.281262 (6Z,9Z,12Z,15Z,18Z,21Z)-THA [extracellular] + Side Nutrient in Blood Serum. UPKm00114s[s], encoded by NA.
- -> 0.279676 (9Z,12Z,15Z,18Z,21Z)-TPA [extracellular] + Side Nutrient in Blood Serum. UPKm00135s[s], encoded by NA.
- -> 0.279676 (6Z,9Z,12Z,15Z,18Z)-TPA [extracellular] + Side Nutrient in Blood Serum. UPKm00111s[s], encoded by NA.
- -> 0.278108 (9Z,12Z,15Z,18Z)-TTA [extracellular] + Side Nutrient in Blood Serum. UPKm00132s[s], encoded by NA.
- -> 0.414508 tetrahydrobiopterin [extracellular] + Side Nutrient in Blood Serum. UPKm02978s[s], encoded by NA.
- -> 0.222395 3alpha,7alpha,12alpha-trihydroxy-5beta-cholestanate [extracellular] + Side Nutrient in Blood Serum. UPKm00752s[s], encoded by NA.
- -> 0.39779 7Z,10Z-Hexadecadienoic Acid [extracellular] + Side Nutrient in Blood Serum. UPKthexdd_s[s], encoded by NA.
- -> 0.227535 Threonyl-Arginyl-Tyrosine [extracellular] + Side Nutrient in Blood Serum. UPKthrargtyr_s[s], encoded by NA.
- -> 0.25227 Threonyl-Asparaginyl-Tyrosine [extracellular] + Side Nutrient in Blood Serum. UPKthrasntyr_s[s], encoded by NA.
- -> 0.230704 threo-isomer of fluvastain [extracellular] + Side Nutrient in Blood Serum. UPKthrfvs_s[s], encoded by NA.
- -> 0.266412 Threonyl-Glutaminyl-Glutamate [extracellular] + Side Nutrient in Blood Serum. UPKthrglnglu_s[s], encoded by NA.
- -> 0.243649 Threonyl-Glutaminyl-Tyrosine [extracellular] + Side Nutrient in Blood Serum. UPKthrglntyr_s[s], encoded by NA.
- -> 0.254192 Threonyl-Histidinyl-Histidine [extracellular] + Side Nutrient in Blood Serum. UPKthrhishis_s[s], encoded by NA.
- -> 0.256756 Threonyl-Isoleucyl-Arginine [extracellular] + Side Nutrient in Blood Serum. UPKthrilearg_s[s], encoded by NA.
- -> 0.24539 Threonyl-Methionyl-Arginine [extracellular] + Side Nutrient in Blood Serum. UPKthrmetarg_s[s], encoded by NA.
- -> 0.740211 threonate [extracellular] + Side Nutrient in Blood Serum. UPKm02992s[s], encoded by NA.
- -> 0.236132 Threonyl-Phenylalanyl-Arginine [extracellular] + Side Nutrient in Blood Serum. UPKthrphearg_s[s], encoded by NA.
- -> 0.275183 Threonyl-Seryl-Arginine [extracellular] + Side Nutrient in Blood Serum. UPKthrserarg_s[s], encoded by NA.
- -> 0.264956 Threonyl-Threonyl-Arginine [extracellular] + Side Nutrient in Blood Serum. UPKthrthrarg_s[s], encoded by NA.
- -> 0.241841 Threonyl-Tyrosyl-Methionine [extracellular] + Side Nutrient in Blood Serum. UPKthrtyrmet_s[s], encoded by NA.
- -> 0.194286 Taurohyocholic acid; N-(3alpha,6alpha,7alpha-Trihydroxy-5beta-cholan-24-oyl)taurine [extracellular] + Side Nutrient in Blood Serum. UPKthyochol_s[s], encoded by NA.
- -> 0.640363 Tiglyl Glycine [extracellular] + Side Nutrient in Blood Serum. UPKtiggly_s[s], encoded by NA.
- -> 0.240709 trans-lactone-fluvastatin [extracellular] + Side Nutrient in Blood Serum. UPKtlacfvs_s[s], encoded by NA.
- -> 0.287838 Torasemide [extracellular] + Side Nutrient in Blood Serum. UPKtmd_s[s], encoded by NA.
- -> 0.275166 Torasemide-M1 [extracellular] + Side Nutrient in Blood Serum. UPKtmdm1_s[s], encoded by NA.
- -> 0.275166 Torasemide-M3 [extracellular] + Side Nutrient in Blood Serum. UPKtmdm3_s[s], encoded by NA.
- -> 0.26568 Torasemide-M5 [extracellular] + Side Nutrient in Blood Serum. UPKtmdm5_s[s], encoded by NA.
- -> 0.531152 N6,N6,N6-trimethyl-L-lysine [extracellular] + Side Nutrient in Blood Serum. UPKm02517s[s], encoded by NA.
- -> 0.331731 EPA [extracellular] + Side Nutrient in Blood Serum. UPKm01784s[s], encoded by NA.
- -> 0.388475 Tridecanoyl Thanolamide (C13:0) [extracellular] + Side Nutrient in Blood Serum. UPKtrideceth_s[s], encoded by NA.
- -> 0.208103 triol metabolite of pravastatin [extracellular] + Side Nutrient in Blood Serum. UPKtripvs_s[s], encoded by NA.
- -> 0.268511 Tryptophanyl-Alanyl-Proline [extracellular] + Side Nutrient in Blood Serum. UPKtrpalapro_s[s], encoded by NA.
- -> 0.231212 Tryptophanyl-Arginyl-Alanine [extracellular] + Side Nutrient in Blood Serum. UPKtrpargala_s[s], encoded by NA.
- -> 0.231273 Tryptophanyl-Aspartyl-Aspartate [extracellular] + Side Nutrient in Blood Serum. UPKtrpaspasp_s[s], encoded by NA.
- -> 0.21716 Tryptophanyl-Glutaminyl-Glutamine [extracellular] + Side Nutrient in Blood Serum. UPKtrpglngln_s[s], encoded by NA.
- -> 0.256813 Tryptophanyl-Glutamyl-Glycine [extracellular] + Side Nutrient in Blood Serum. UPKtrpglugly_s[s], encoded by NA.
- -> 0.224469 Tryptophanyl-Glutamyl-Leucine [extracellular] + Side Nutrient in Blood Serum. UPKtrpgluleu_s[s], encoded by NA.
- -> 0.232854 Tryptophanyl-Glutamyl-Proline [extracellular] + Side Nutrient in Blood Serum. UPKtrpglupro_s[s], encoded by NA.
- -> 0.201811 Tryptophanyl-Glutamyl-Tyrosine [extracellular] + Side Nutrient in Blood Serum. UPKtrpglutyr_s[s], encoded by NA.
- -> 0.26641 Tryptophanyl-Glycyl-Aspartate [extracellular] + Side Nutrient in Blood Serum. UPKtrpglyasp_s[s], encoded by NA.
- -> 0.267065 Tryptophanyl-Glycyl-Leucine [extracellular] + Side Nutrient in Blood Serum. UPKtrpglyleu_s[s], encoded by NA.
- -> 0.244824 Tryptophanyl-Glycyl-Phenylalanine [extracellular] + Side Nutrient in Blood Serum. UPKtrpglyphe_s[s], encoded by NA.
- -> 0.277459 Tryptophanyl-Glycyl-Valine [extracellular] + Side Nutrient in Blood Serum. UPKtrpglyval_s[s], encoded by NA.
- -> 0.21161 Tryptophanyl-Histidyl-Methionine [extracellular] + Side Nutrient in Blood Serum. UPKtrphismet_s[s], encoded by NA.
- -> 0.223929 Tryptophanyl-Isoleucyl-Lysine [extracellular] + Side Nutrient in Blood Serum. UPKtrpilelys_s[s], encoded by NA.
- -> 0.19857 Tryptophanyl-Isoleucyl-Tryptophan [extracellular] + Side Nutrient in Blood Serum. UPKtrpiletrp_s[s], encoded by NA.
- -> 0.240084 Tryptophanyl-Leucyl-Valine [extracellular] + Side Nutrient in Blood Serum. UPKtrpleuval_s[s], encoded by NA.
- -> 0.29993 Tryptophanyl-Lysine [extracellular] + Side Nutrient in Blood Serum. UPKtrplys_s[s], encoded by NA.
- -> 0.202995 Tryptophanyl-Methionyl-Arginine [extracellular] + Side Nutrient in Blood Serum. UPKtrpmetarg_s[s], encoded by NA.
- -> 0.230118 Tryptophanyl-Methionyl-Valine [extracellular] + Side Nutrient in Blood Serum. UPKtrpmetval_s[s], encoded by NA.
- -> 0.284572 Tryptophanyl-Phenylalanine [extracellular] + Side Nutrient in Blood Serum. UPKtrpphe_s[s], encoded by NA.
- -> 0.279807 Tryptophanyl-Prolyl-Glycine [extracellular] + Side Nutrient in Blood Serum. UPKtrpprogly_s[s], encoded by NA.
- -> 0.241252 Tryptophanyl-Prolyl-Leucine [extracellular] + Side Nutrient in Blood Serum. UPKtrpproleu_s[s], encoded by NA.
- -> 0.249702 Tryptophanyl-Prolyl-Valine [extracellular] + Side Nutrient in Blood Serum. UPKtrpproval_s[s], encoded by NA.
- -> 0.22003 Tryptophanyl-Seryl-Tyrosine [extracellular] + Side Nutrient in Blood Serum. UPKtrpsertyr_s[s], encoded by NA.
- -> 0.230712 Tryptophanyl-Threonyl-Glutamate [extracellular] + Side Nutrient in Blood Serum. UPKtrpthrglu_s[s], encoded by NA.
- -> 0.238953 Tryptophanyl-Threonyl-Isoleucine [extracellular] + Side Nutrient in Blood Serum. UPKtrpthrile_s[s], encoded by NA.
- -> 0.213443 Tryptophanyl-Threonyl-Tyrosine [extracellular] + Side Nutrient in Blood Serum. UPKtrpthrtyr_s[s], encoded by NA.
- -> 0.201802 Tryptophanyl-Tyrosyl-Glutamine [extracellular] + Side Nutrient in Blood Serum. UPKtrptyrgln_s[s], encoded by NA.
- -> 0.188473 Tryptophanyl-Tyrosyl-Tyrosine [extracellular] + Side Nutrient in Blood Serum. UPKtrptyrtyr_s[s], encoded by NA.
- -> 0.239554 Tryptophanyl-Valyl-Aspartate [extracellular] + Side Nutrient in Blood Serum. UPKtrpvalasp_s[s], encoded by NA.
- -> 0.620245 tryptamine [extracellular] + Side Nutrient in Blood Serum. UPKm03088s[s], encoded by NA.
- -> 0.257483 thiomethyl-sulphoxide-acetaminophen-glucuronide [extracellular] + Side Nutrient in Blood Serum. UPKtsacmgluc_s[s], encoded by NA.
- -> 0.342098 thiomethyl-sulphoxide-acetaminophen-sulphate [extracellular] + Side Nutrient in Blood Serum. UPKtsacmsul_s[s], encoded by NA.
- -> 0.439817 myristic acid [extracellular] + Side Nutrient in Blood Serum. UPKm02494s[s], encoded by NA.
- -> 0.443752 (9E)-tetradecenoic acid [extracellular] + Side Nutrient in Blood Serum. UPKm00128s[s], encoded by NA.
- -> 0.270603 tetradecenoylcarnitine(5) [extracellular] + Side Nutrient in Blood Serum. UPKm02974s[s], encoded by NA.
- -> 0.172781 Tauroursodeoxycholic acid 3-sulfate [extracellular] + Side Nutrient in Blood Serum. UPKtudca3s_s[s], encoded by NA.
- -> 0.270652 Thromboxane B2 [extracellular] + Side Nutrient in Blood Serum. UPKtxb2_s[s], encoded by NA.
- -> 0.723644 tyramine [extracellular] + Side Nutrient in Blood Serum. UPKm03099s[s], encoded by NA.
- -> 0.3964 Tyrosyl-Alanine [extracellular] + Side Nutrient in Blood Serum. UPKtyrala_s[s], encoded by NA.
- -> 0.250346 Tyrosyl-Alaninyl-Phenylalanine [extracellular] + Side Nutrient in Blood Serum. UPKtyralaphe_s[s], encoded by NA.
- -> 0.214365 Tyrosyl-Arginyl-Glutamate [extracellular] + Side Nutrient in Blood Serum. UPKtyrargglu_s[s], encoded by NA.
- -> 0.235037 Tyrosyl-Arginyl-Serine [extracellular] + Side Nutrient in Blood Serum. UPKtyrargser_s[s], encoded by NA.
- -> 0.22101 Tyrosyl-Aspartyl-Arginine [extracellular] + Side Nutrient in Blood Serum. UPKtyrasparg_s[s], encoded by NA.
- -> 0.292922 Tyrosyl-Cysteinyl-Glycine [extracellular] + Side Nutrient in Blood Serum. UPKtyrcysgly_s[s], encoded by NA.
- -> 0.259443 Tyrosyl-Cysteinyl-Threonine [extracellular] + Side Nutrient in Blood Serum. UPKtyrcysthr_s[s], encoded by NA.
- -> 0.323312 Tyrosyl-Glutamate [extracellular] + Side Nutrient in Blood Serum. UPKtyrglu_s[s], encoded by NA.
- -> 0.221461 Tyrosyl-Leucyl-Arginine [extracellular] + Side Nutrient in Blood Serum. UPKtyrleuarg_s[s], encoded by NA.
- -> 0.203441 Tyrosyl-Phenylalanyl-Tyrosine [extracellular] + Side Nutrient in Blood Serum. UPKtyrphetyr_s[s], encoded by NA.
- -> 0.354238 Tyrosyl-Threonine [extracellular] + Side Nutrient in Blood Serum. UPKtyrthr_s[s], encoded by NA.
- -> 0.194333 Tyrosyl-Tryptophanyl-Phenylalanine [extracellular] + Side Nutrient in Blood Serum. UPKtyrtrpphe_s[s], encoded by NA.
- -> 0.290388 Tyrosyl-Tyrosine [extracellular] + Side Nutrient in Blood Serum. UPKtyrtyr_s[s], encoded by NA.
- -> 0.243 Tyrosyl-Valyl-Methionine [extracellular] + Side Nutrient in Blood Serum. UPKtyrvalmet_s[s], encoded by NA.
- -> 0.245356 Ursocholic acid; 3alpha,7beta,12alpha-Trihydroxy-5beta-cholan-24-oic acid; 3alpha,7beta,12alpha-Trihydroxy-5beta-cholanic acid; 7beta-Hydroxyisocholic acid; 7-Epicholic acid [extracellular] + Side Nutrient in Blood Serum. UPKuchol_s[s], encoded by NA.
- -> 0.212482 Ursodeoxycholic acid 3-sulfate [extracellular] + Side Nutrient in Blood Serum. UPKudca3s_s[s], encoded by NA.
- -> 0.177214 UDP-glucose [extracellular] + Side Nutrient in Blood Serum. UPKm03108s[s], encoded by NA.
- -> 0.177214 UDP-galactose [extracellular] + Side Nutrient in Blood Serum. UPKm03107s[s], encoded by NA.
- -> 0.17323 UDP-glucuronate [extracellular] + Side Nutrient in Blood Serum. UPKm03109s[s], encoded by NA.
- -> 0.729299 urocanate [extracellular] + Side Nutrient in Blood Serum. UPKm03124s[s], encoded by NA.
- -> 0.355292 cis-vaccenic acid [extracellular] + Side Nutrient in Blood Serum. UPKm01585s[s], encoded by NA.
- -> 0.301754 Valyl-Arginyl-Glycine [extracellular] + Side Nutrient in Blood Serum. UPKvalarggly_s[s], encoded by NA.
- -> 0.271449 Valyl-Histidyl-Asparagine [extracellular] + Side Nutrient in Blood Serum. UPKvalhisasn_s[s], encoded by NA.
- -> 0.264912 Valyl-Leucyl-Phenylalanine [extracellular] + Side Nutrient in Blood Serum. UPKvalleuphe_s[s], encoded by NA.
- -> 0.244197 Valyl-Lysyl-Tyrosine [extracellular] + Side Nutrient in Blood Serum. UPKvallystyr_s[s], encoded by NA.
- -> 0.237237 Valyl-Phenylalanyl-Arginine [extracellular] + Side Nutrient in Blood Serum. UPKvalphearg_s[s], encoded by NA.
- -> 0.249702 Valyl-Prolyl-Tryptophan [extracellular] + Side Nutrient in Blood Serum. UPKvalprotrp_s[s], encoded by NA.
- -> 0.276685 Valyl-Seryl-Arginine [extracellular] + Side Nutrient in Blood Serum. UPKvalserarg_s[s], encoded by NA.
- -> 0.221957 Valyl-Tryptophanyl-Phenylalanine [extracellular] + Side Nutrient in Blood Serum. UPKvaltrpphe_s[s], encoded by NA.
- -> 0.248451 Valyl-Tryptophanyl-Valine [extracellular] + Side Nutrient in Blood Serum. UPKvaltrpval_s[s], encoded by NA.
- -> 0.462363 Valyl-Valine [extracellular] + Side Nutrient in Blood Serum. UPKvalval_s[s], encoded by NA.
- -> 0.473498 Vanil-Lactate [extracellular] + Side Nutrient in Blood Serum. UPKvanillac_s[s], encoded by NA.
- -> 0.900414 Very Low Density Lipoprotein [extracellular] + Side Nutrient in Blood Serum. UPKvldl_hs_s[s], encoded by NA.
- -> 0.313024 10-HETE [extracellular] + Side Nutrient in Blood Serum. UPKm00270s[s], encoded by NA.
- -> 0.657408 xanthine [extracellular] + Side Nutrient in Blood Serum. UPKm03148s[s], encoded by NA.
- -> 0.276096 xanthosine-5-phosphate [extracellular] + Side Nutrient in Blood Serum. UPKm03150s[s], encoded by NA.
- -> 0.248348 24-hydroxycholesterol [extracellular] + Side Nutrient in Blood Serum. UPKm00610s[s], encoded by NA.
- -> 0.248348 25-hydroxycholesterol [extracellular] + Side Nutrient in Blood Serum. UPKm00619s[s], encoded by NA.
- -> 0.248348 26-hydroxycholesterol [extracellular] + Side Nutrient in Blood Serum. UPKm00623s[s], encoded by NA.
- -> 0.237712 5beta-cholestane-3alpha,7alpha,26-triol [extracellular] + Side Nutrient in Blood Serum. UPKm01093s[s], encoded by NA.
- -> 0.249597 7alpha-hydroxycholest-4-en-3-one [extracellular] + Side Nutrient in Blood Serum. UPKm01182s[s], encoded by NA.
- -> 0.240013 7alpha,12alpha-dihydroxycholest-4-en-3-one [extracellular] + Side Nutrient in Blood Serum. UPKm01178s[s], encoded by NA.
- -> 0.153583 1-Vaccenoyl-Cholesterol, Cholesterol-Ester (18:1, Delta 11) [extracellular] + Side Nutrient in Blood Serum. UPKxolest181_hs_s[s], encoded by NA.
- -> 0.15406 1-Linoleoyl-Cholesterol, Cholesterol-Ester (18:2, Delta 9, 12) [extracellular] + Side Nutrient in Blood Serum. UPKxolest182_hs_s[s], encoded by NA.
- -> 0.15454 1-Gamma-Linolenoyl-Cholesterol, Cholesterol-Ester (18:3, Delta 6, 9, 12) [extracellular] + Side Nutrient in Blood Serum. UPKxolest183_hs_s[s], encoded by NA.
- -> 0.148562 Cholesteryl Arachidonate, Cholesterol-Ester (20:4, Delta 5,8,11,14) [extracellular] + Side Nutrient in Blood Serum. UPKxolest204_hs_s[s], encoded by NA.
- -> 0.149008 1-Timnodnoyl-Cholesterol, Cholesterol-Ester (20:5, Delta 5,8,11,14,17) [extracellular] + Side Nutrient in Blood Serum. UPKxolest205_hs_s[s], encoded by NA.
- -> 0.143443 Cholesteryl Docosahexanoate, Cholesterol-Ester (22:6, Delta 4,7,10,13,16,19) [extracellular] + Side Nutrient in Blood Serum. UPKxolest226_hs_s[s], encoded by NA.
- -> 0.190576 Cholesterol Ester [extracellular] + Side Nutrient in Blood Serum. UPKxolest_hs_s[s], encoded by NA.
- -> 0.238857 cholest-5-ene-3beta,7alpha,24(S)-triol [extracellular] + Side Nutrient in Blood Serum. UPKm01446s[s], encoded by NA.
- -> 0.238857 cholest-5-ene-3beta,7alpha,25-triol [extracellular] + Side Nutrient in Blood Serum. UPKm01447s[s], encoded by NA.
- -> 0.238857 cholest-5-ene-3beta,7alpha,27-triol [extracellular] + Side Nutrient in Blood Serum. UPKm01448s[s], encoded by NA.
- -> 0.351829 xanthosine [extracellular] + Side Nutrient in Blood Serum. UPKm03149s[s], encoded by NA.
- -> 0.666083 D-xylulose [extracellular] + Side Nutrient in Blood Serum. UPKm01759s[s], encoded by NA.
- -> 0.666083 L-xylulose [extracellular] + Side Nutrient in Blood Serum. UPKm02425s[s], encoded by NA.
- -> 0.900414 biomass [extracellular] + Side Nutrient in Blood Serum. UPKtemp001s[s], encoded by NA.
- -> 0.313024 20-hydroxy-arachidonate [extracellular] + Side Nutrient in Blood Serum. UPKm00591s[s], encoded by NA.
- -> 0.255381 chenodiol [extracellular] + Side Nutrient in Blood Serum. UPKm01435s[s], encoded by NA.
- -> 0.112691 LacCer pool [extracellular] + Side Nutrient in Blood Serum. UPKm02328s[s], encoded by NA.
- -> 0.900414 Chylomicron Lipoprotein [extracellular] + Side Nutrient in Blood Serum. UPKchylo_hs_s[s], encoded by NA.
- -> 0.161473 1,2-diacylglycerol-LD-PC pool [extracellular] + Side Nutrient in Blood Serum. UPKm00235s[s], encoded by NA.
- -> 0.577616 N-formyl-L-glutamate [extracellular] + Side Nutrient in Blood Serum. UPKm10011s[s], encoded by NA.
- -> 0.245356 alpha-muricholic acid [extracellular] + Side Nutrient in Blood Serum. UPKm10021s[s], encoded by NA.
- -> 0.245356 beta-muricholic acid [extracellular] + Side Nutrient in Blood Serum. UPKm10022s[s], encoded by NA.
- -> 0.249052 dehydrocholic acid [extracellular] + Side Nutrient in Blood Serum. UPKm10023s[s], encoded by NA.
- -> 0.194286 tauro-alpha-muricholic acid [extracellular] + Side Nutrient in Blood Serum. UPKm10024s[s], encoded by NA.
- -> 0.245356 omega-muricholic acid [extracellular] + Side Nutrient in Blood Serum. UPKm10025s[s], encoded by NA.
- -> 0.194286 taurohyocholic acid [extracellular] + Side Nutrient in Blood Serum. UPKm10026s[s], encoded by NA.
- -> 0.215228 glycohyocholic acid [extracellular] + Side Nutrient in Blood Serum. UPKm10027s[s], encoded by NA.
- -> 0.222904 glycohyodeoxycholic acid [extracellular] + Side Nutrient in Blood Serum. UPKm10028s[s], encoded by NA.
- -> 0.218067 glycodehydrocholic acid [extracellular] + Side Nutrient in Blood Serum. UPKm10029s[s], encoded by NA.
- -> 0.245356 hyocholic acid [extracellular] + Side Nutrient in Blood Serum. UPKm10030s[s], encoded by NA.
- -> 0.194286 tauro-omega-muricholic acid [extracellular] + Side Nutrient in Blood Serum. UPKm10031s[s], encoded by NA.
- -> 0.194286 tauro-beta-muricholic acid [extracellular] + Side Nutrient in Blood Serum. UPKm10032s[s], encoded by NA.
- -> 0.255381 murideoxycholic acid [extracellular] + Side Nutrient in Blood Serum. UPKm10033s[s], encoded by NA.
- -> 0.196596 taurodehydrocholic acid [extracellular] + Side Nutrient in Blood Serum. UPKm10034s[s], encoded by NA.
- -> 0.20052 tauro-hyodeoxycholic acid [extracellular] + Side Nutrient in Blood Serum. UPKm10041s[s], encoded by NA.
- -> 0.39633 benzo[a]pyrene [extracellular] + Side Nutrient in Blood Serum. UPKm01374s[s], encoded by NA.
- -> 0.780192 naphthalene [extracellular] + Side Nutrient in Blood Serum. UPKm02556s[s], encoded by NA.
- -> 0.320227 aflatoxin B1 [extracellular] + Side Nutrient in Blood Serum. UPKm01296s[s], encoded by NA.
- -> 0.761104 trichloroethene [extracellular] + Side Nutrient in Blood Serum. UPKm03044s[s], encoded by NA.
- -> 0.636903 bromobenzene [extracellular] + Side Nutrient in Blood Serum. UPKm01403s[s], encoded by NA.
- -> 0.390096 7,12-dimethylbenz[a]anthracene [extracellular] + Side Nutrient in Blood Serum. UPKm01174s[s], encoded by NA.
- -> 0.48255 4-(n-nitrosomethylamino)-1-(3-pyridyl)-1-butanone [extracellular] + Side Nutrient in Blood Serum. UPKm00932s[s], encoded by NA.
- -> 0.580844 1-nitronaphthalene [extracellular] + Side Nutrient in Blood Serum. UPKm00545s[s], encoded by NA.
- -> 1.03153 1,1-dichloroethylene [extracellular] + Side Nutrient in Blood Serum. UPKm00228s[s], encoded by NA.
- -> 0.532306 1,2-dibromoethane [extracellular] + Side Nutrient in Blood Serum. UPKm00242s[s], encoded by NA.
- -> 0.113263 TAG-extraction [extracellular] + Side Nutrient in Blood Serum. UPKm02957s[s], encoded by NA.
- -> 0.357855 linoleate [extracellular] + Side Nutrient in Blood Serum. UPKm02387s[s], encoded by NA.
- -> 0.360455 linolenate [extracellular] + Side Nutrient in Blood Serum. UPKm02389s[s], encoded by NA.
- -> 0.320998 phytanic acid [extracellular] + Side Nutrient in Blood Serum. UPKm02746s[s], encoded by NA.
- -> 0.000156649 chylomicron remnant [extracellular] + Side Nutrient in Blood Serum. UPKm01569s[s], encoded by NA.
- -> 2.22041e-05 VLDL remnant [extracellular] + Side Nutrient in Blood Serum. UPKm03146s[s], encoded by NA.
- -> 0.000436832 HDL remnant [extracellular] + Side Nutrient in Blood Serum. UPKm02047s[s], encoded by NA.
- -> 9.00075e-05 LDL remnant [extracellular] + Side Nutrient in Blood Serum. UPKm02352s[s], encoded by NA.
- -> 0.355091 NEFA blood pool out [extracellular] + Side Nutrient in Blood Serum. UPKm02561s[s], encoded by NA.
- -> 0.757025 aspartate [extracellular] + Side Nutrient in Blood Serum. UPKm01370s[s], encoded by NA.
- -> 5.8718 NH3 [extracellular] + Side Nutrient in Blood Serum. UPKm02578s[s], encoded by NA.
- -> 1.63888 HCO3- [extracellular] + Side Nutrient in Blood Serum. UPKm02046s[s], encoded by NA.
- -> 99.2123 H+ [extracellular] + Side Nutrient in Blood Serum. UPKm02039s[s], encoded by NA.
- -> 1.52929 zinc [extracellular] + Side Nutrient in Blood Serum. UPKm03157s[s], encoded by NA.
- -> 0.959948 choline [extracellular] + Side Nutrient in Blood Serum. UPKm01513s[s], encoded by NA.
- -> 1.61052 ethanolamine [extracellular] + Side Nutrient in Blood Serum. UPKm01797s[s], encoded by NA.
- -> 1.69363 acetate [extracellular] + Side Nutrient in Blood Serum. UPKm01252s[s], encoded by NA.
- -> 0.750917 ornithine [extracellular] + Side Nutrient in Blood Serum. UPKm02658s[s], encoded by NA.
- -> 1.249 sulfite [extracellular] + Side Nutrient in Blood Serum. UPKm02949s[s], encoded by NA.
- -> 0.107082 phospholipids extracellular pool [extracellular] + Side Nutrient in Blood Serum. UPKm02740s[s], encoded by NA.
- -> 0.718732 methylimidazoleacetic acid [extracellular] + Side Nutrient in Blood Serum. UPKm02477s[s], encoded by NA.
- -> 0.969735 4-aminobutyrate [extracellular] + Side Nutrient in Blood Serum. UPKm00970s[s], encoded by NA.
- -> 0.648555 dopamine [extracellular] + Side Nutrient in Blood Serum. UPKm01736s[s], encoded by NA.
- -> 0.587585 noradrenaline [extracellular] + Side Nutrient in Blood Serum. UPKm02617s[s], encoded by NA.
- -> 0.454075 5-hydroxy-L-tryptophan [extracellular] + Side Nutrient in Blood Serum. UPKm01107s[s], encoded by NA.
- -> 0.542844 adrenaline [extracellular] + Side Nutrient in Blood Serum. UPKm01290s[s], encoded by NA.
- -> 1.79061 Fe3+ [extracellular] + Side Nutrient in Blood Serum. UPKm01822s[s], encoded by NA.
- -> 1.12241 D-alanine [extracellular] + Side Nutrient in Blood Serum. UPKm01638s[s], encoded by NA.
- -> 2.17066 ethanol [extracellular] + Side Nutrient in Blood Serum. UPKm01796s[s], encoded by NA.
- -> 0.212121 5-formyl-THF [extracellular] + Side Nutrient in Blood Serum. UPKm01100s[s], encoded by NA.
- -> 0.718852 PNP [extracellular] + Side Nutrient in Blood Serum. UPKm02754s[s], encoded by NA.
- -> 0.292141 lactose [extracellular] + Side Nutrient in Blood Serum. UPKm02332s[s], encoded by NA.
- -> 3.02353 H2S [extracellular] + Side Nutrient in Blood Serum. UPKm02042s[s], encoded by NA.
- -> 0.729068 1-methylnicotinamide [extracellular] + Side Nutrient in Blood Serum. UPKm00536s[s], encoded by NA.
- -> 0.291271 thiamin-P [extracellular] + Side Nutrient in Blood Serum. UPKm02983s[s], encoded by NA.
- -> 0.199494 thiamin-PPP [extracellular] + Side Nutrient in Blood Serum. UPKm02985s[s], encoded by NA.
- -> 0.162738 heme [extracellular] + Side Nutrient in Blood Serum. UPKm02049s[s], encoded by NA.
- -> 0.391798 dihydroneopterin [extracellular] + Side Nutrient in Blood Serum. UPKm01704s[s], encoded by NA.
- -> 0.411004 biotin [extracellular] + Side Nutrient in Blood Serum. UPKm01401s[s], encoded by NA.
- -> 0.268464 biocytin [extracellular] + Side Nutrient in Blood Serum. UPKm01400s[s], encoded by NA.
- -> 0.0308205 heparan sulfate proteoglycan [extracellular] + Side Nutrient in Blood Serum. UPKm02054s[s], encoded by NA.
- -> 0.013325 keratan sulfate I [extracellular] + Side Nutrient in Blood Serum. UPKm02278s[s], encoded by NA.
- -> 0.0135897 keratan sulfate I, degradation product 1 [extracellular] + Side Nutrient in Blood Serum. UPKm02237s[s], encoded by NA.
- -> 0.0405486 keratan sulfate II (core 2-linked) [extracellular] + Side Nutrient in Blood Serum. UPKm02288s[s], encoded by NA.
- -> 0.037462 keratan sulfate II (core 4-linked) [extracellular] + Side Nutrient in Blood Serum. UPKm02303s[s], encoded by NA.
- -> 0.0640097 chondroitin sulfate A (GalNAc4S-GlcA) proteoglycan [extracellular] + Side Nutrient in Blood Serum. UPKm01517s[s], encoded by NA.
- -> 0.0609266 chondroitin sulfate B - dermatan sulfate (IdoA2S-GalNAc4S) proteoglycan [extracellular] + Side Nutrient in Blood Serum. UPKm01525s[s], encoded by NA.
- -> 0.0640097 chondroitin sulfate C (GalNAc6S-GlcA) proteoglycan [extracellular] + Side Nutrient in Blood Serum. UPKm01533s[s], encoded by NA.
- -> 0.0581268 chondroitin sulfate D (GlcNAc6S-GlcA2S) proteoglycan [extracellular] + Side Nutrient in Blood Serum. UPKm01543s[s], encoded by NA.
- -> 0.0555731 chondroitin sulfate E (GalNAc4,6diS-GlcA) proteoglycan [extracellular] + Side Nutrient in Blood Serum. UPKm01554s[s], encoded by NA.
- -> 0.132166 hyaluronate [extracellular] + Side Nutrient in Blood Serum. UPKm02141s[s], encoded by NA.
- -> 0.264331 hyaluronan biosynthesis, precursor 1 [extracellular] + Side Nutrient in Blood Serum. UPKm02139s[s], encoded by NA.
- -> 0.0431768 de-Fuc form of PA6 [extracellular] + Side Nutrient in Blood Serum. UPKm01652s[s], encoded by NA.
- -> 0.040614 PA6 [extracellular] + Side Nutrient in Blood Serum. UPKm02672s[s], encoded by NA.
- -> 0.0619398 n2m2nmasn [extracellular] + Side Nutrient in Blood Serum. UPKm02510s[s], encoded by NA.
- -> 0.165149 sialyl-Tn antigen [extracellular] + Side Nutrient in Blood Serum. UPKm02907s[s], encoded by NA.
- -> 0.0945264 disialyl-T antigen [extracellular] + Side Nutrient in Blood Serum. UPKm01712s[s], encoded by NA.
- -> 0.222959 estradiol-17beta 3-glucuronide [extracellular] + Side Nutrient in Blood Serum. UPKm01786s[s], encoded by NA.
- -> 0.00188102 LPL [extracellular] + Side Nutrient in Blood Serum. UPKm02414s[s], encoded by NA.
- -> 1.12241 sarcosine [extracellular] + Side Nutrient in Blood Serum. UPKm02880s[s], encoded by NA.
- -> 0.989297 acetoacetate [extracellular] + Side Nutrient in Blood Serum. UPKm01253s[s], encoded by NA.
- -> 1.1487 pyruvate [extracellular] + Side Nutrient in Blood Serum. UPKm02819s[s], encoded by NA.
- -> 1.1227 D-lactate [extracellular] + Side Nutrient in Blood Serum. UPKm01716s[s], encoded by NA.
- -> 0.555069 mannose [extracellular] + Side Nutrient in Blood Serum. UPKm02453s[s], encoded by NA.
- -> 0.657258 xylitol [extracellular] + Side Nutrient in Blood Serum. UPKm03155s[s], encoded by NA.
- -> 0.555069 fructose [extracellular] + Side Nutrient in Blood Serum. UPKm01840s[s], encoded by NA.
- -> 0.555069 galactose [extracellular] + Side Nutrient in Blood Serum. UPKm01910s[s], encoded by NA.
- -> 0.179435 ADP-ribose [extracellular] + Side Nutrient in Blood Serum. UPKm01288s[s], encoded by NA.
- -> 0.818979 nicotinate [extracellular] + Side Nutrient in Blood Serum. UPKm02586s[s], encoded by NA.
- -> 0.265697 riboflavin [extracellular] + Side Nutrient in Blood Serum. UPKm02842s[s], encoded by NA.
- -> 0.591085 pyridoxine [extracellular] + Side Nutrient in Blood Serum. UPKm02817s[s], encoded by NA.
- -> 0.458233 pantothenate [extracellular] + Side Nutrient in Blood Serum. UPKm02680s[s], encoded by NA.
- -> 0.227069 folate [extracellular] + Side Nutrient in Blood Serum. UPKm01830s[s], encoded by NA.
- -> 0.349092 retinol [extracellular] + Side Nutrient in Blood Serum. UPKm02834s[s], encoded by NA.
- -> 0.787994 iodide [extracellular] + Side Nutrient in Blood Serum. UPKm02174s[s], encoded by NA.
- -> 2.17365 nitrite [extracellular] + Side Nutrient in Blood Serum. UPKm02588s[s], encoded by NA.
- -> 0.232172 alpha-tocopherol [extracellular] + Side Nutrient in Blood Serum. UPKm01327s[s], encoded by NA.
- -> 0.235479 alpha-tocotrienol [extracellular] + Side Nutrient in Blood Serum. UPKm01330s[s], encoded by NA.
- -> 0.239988 gamma-tocopherol [extracellular] + Side Nutrient in Blood Serum. UPKm01935s[s], encoded by NA.
- -> 0.243522 gamma-tocotrienol [extracellular] + Side Nutrient in Blood Serum. UPKm01938s[s], encoded by NA.
- -> 0.198359 ITP [extracellular] + Side Nutrient in Blood Serum. UPKm02193s[s], encoded by NA.
- -> 0.20486 dITP [extracellular] + Side Nutrient in Blood Serum. UPKm01714s[s], encoded by NA.
- -> 0.070432 hemoglobin [extracellular] + Side Nutrient in Blood Serum. UPKm02050s[s], encoded by NA.
- -> 0.571044 ascorbate [extracellular] + Side Nutrient in Blood Serum. UPKm01368s[s], encoded by NA.
- -> 0.376847 thiamin [extracellular] + Side Nutrient in Blood Serum. UPKm02982s[s], encoded by NA.
- -> 3.70018 hydrogen-cyanide [extracellular] + Side Nutrient in Blood Serum. UPKm02145s[s], encoded by NA.
- -> 0.839487 homoserine [extracellular] + Side Nutrient in Blood Serum. UPKm02136s[s], encoded by NA.
- -> 0.900414 lepidimoide [extracellular] + Side Nutrient in Blood Serum. UPKm02357s[s], encoded by NA.
- -> 0.176455 leukotriene F4 [extracellular] + Side Nutrient in Blood Serum. UPKm02370s[s], encoded by NA.
- -> 0.979946 malonate [extracellular] + Side Nutrient in Blood Serum. UPKm02440s[s], encoded by NA.
- -> 1.13611 oxalate [extracellular] + Side Nutrient in Blood Serum. UPKm02661s[s], encoded by NA.
- -> 0.492138 chitin-component [extracellular] + Side Nutrient in Blood Serum. UPKm01438s[s], encoded by NA.
- -> 0.48704 lipoic acid [extracellular] + Side Nutrient in Blood Serum. UPKm02394s[s], encoded by NA.
- -> 0.554998 glucosamine [extracellular] + Side Nutrient in Blood Serum. UPKm01962s[s], encoded by NA.
- -> 0.699508 selenate [extracellular] + Side Nutrient in Blood Serum. UPKm02885s[s], encoded by NA.
- -> 0.186967 2-acetyl-1-alkyl-sn-glycero-3-phosphocholine [extracellular] + Side Nutrient in Blood Serum. UPKm00626s[s], encoded by NA.
- -> 0.202916 1-organyl-2-lyso-sn-glycero-3-phosphocholine [extracellular] + Side Nutrient in Blood Serum. UPKm00549s[s], encoded by NA.
- -> 0.570817 citrulline [extracellular] + Side Nutrient in Blood Serum. UPKm01588s[s], encoded by NA.
- -> 0.416247 apoC-lys [extracellular] + Side Nutrient in Blood Serum. UPKm01356s[s], encoded by NA.
- -> 0.666083 D-xylose [extracellular] + Side Nutrient in Blood Serum. UPKm01758s[s], encoded by NA.
- -> 0.500085 glycophosphatidylinositol-(GPI)-anchored-protein-precursor [extracellular] + Side Nutrient in Blood Serum. UPKm02001s[s], encoded by NA.
- -> 0.212121 10-formyl-THF [extracellular] + Side Nutrient in Blood Serum. UPKm00266s[s], encoded by NA.
- -> 0.10164 10-formyl-THF-glu(5) [extracellular] + Side Nutrient in Blood Serum. UPKm00267s[s], encoded by NA.
- -> 0.0899307 10-formyl-THF-glu(6) [extracellular] + Side Nutrient in Blood Serum. UPKm00268s[s], encoded by NA.
- -> 0.0806403 10-formyl-THF-glu(7) [extracellular] + Side Nutrient in Blood Serum. UPKm00269s[s], encoded by NA.
- -> 0.356367 fatty acid pool [extracellular] + Side Nutrient in Blood Serum. UPKm10005s[s], encoded by NA.
- -> 0.210279 13-cis-retinoyl-glucuronide [extracellular] + Side Nutrient in Blood Serum. UPKm00353s[s], encoded by NA.
- -> 0.233288 24R,25-dihyoxyvitamin D2 [extracellular] + Side Nutrient in Blood Serum. UPKm00613s[s], encoded by NA.
- -> 0.240013 (24R)-24,25-dihydroxycalciol [extracellular] + Side Nutrient in Blood Serum. UPKm00035s[s], encoded by NA.